Model Exported from COBRA Toolbox (LucianaMartins26/DielModels): Histidine metabolism
Organism: Arabidopsis thaliana
15 reactions and 24 genes.

1. histidinol-phosphate aminotransferase, putative, EC 2.6.1.9
   2-Oxoglutarate_c + L-Histidinol phosphate <=> 3-(Imidazol-4-yl)-2-oxopropyl phosphate + L-Glutamate_c  (unknownCompartment3)
   Genes: HISN6B [AT1G71920]

2. 1-(5-Phospho-D-ribosyl)-ATP:pyrophosphate phosphoribosyl-transferase, EC 2.4.2.17
   5-Phospho-alpha-D-ribose 1-diphosphate + ATP_c => Phosphoribosyl-ATP + Pyrophosphate_c  (unknownCompartment3)
   Genes: ATP-PRT2 [AT1G09795]

3. histidine biosynthesis bifunctional protein (HISIE), EC 3.6.1.31
   H2O_c + Phosphoribosyl-ATP => Phosphoribosyl-AMP + Pyrophosphate_c  (unknownCompartment3)
   Genes: AT-IE [AT1G31860]

4. histidine biosynthesis bifunctional protein (HISIE), EC 3.6.1.31
   H2O_c + Phosphoribosyl-AMP => 5-(5-Phospho-D-ribosylaminoformimino)-1-(5-phosphoribosyl)-imidazole-4-carboxamide  (unknownCompartment3)
   Genes: AT-IE [AT1G31860]

5. N'-5'-phosphoribosyl-formimino-5-aminoimidazole-4- carboxamide ribonucleotide isomerase, EC 5.3.1.16
   5-(5-Phospho-D-ribosylaminoformimino)-1-(5-phosphoribosyl)-imidazole-4-carboxamide => N-(5'-Phospho-D-1'-ribulosylformimino)-5-amino-1-(5''-phospho-D-ribosyl)-4-imidazolecarboxamide  (unknownCompartment3)
   Genes: APG10 [AT2G36230]

6. imidazole glycerol phosphate synthase hisHF, chloroplast / IGP synthase / ImGPP synthase / IGPS, EC 4.1.3.-
   L-Glutamine_c + N-(5'-Phospho-D-1'-ribulosylformimino)-5-amino-1-(5''-phospho-D-ribosyl)-4-imidazolecarboxamide => 1-(5'-Phosphoribosyl)-5-amino-4-imidazolecarboxamide + D-erythro-1-(Imidazol-4-yl)glycerol 3-phosphate + L-Glutamate_c  (unknownCompartment3)

7. imidazoleglycerol-phosphate dehydratase, putative, EC 4.2.1.19
   D-erythro-1-(Imidazol-4-yl)glycerol 3-phosphate => 3-(Imidazol-4-yl)-2-oxopropyl phosphate + H2O_c  (unknownCompartment3)
   Genes: HISN5B [AT4G14910]

8. copper amine oxidase, putative, EC 1.4.3.22
   1H-Imidazole-4-ethanamine + H2O_c + Oxygen_c => H2O2 + Imidazole-4-acetaldehyde + NH3_c  (unknownCompartment3)

9. aldehyde dehydrogenase, mitochondrial (ALDH3), EC 1.2.1.3
   H2O_c + Imidazole-4-acetaldehyde + NAD+ => H+_c + Imidazole-4-acetate + NADH  (unknownCompartment3)
   Genes: ALDH2B7 [AT1G23800] or ALDH7B4 [AT1G54100] or ALDH2B4 [AT3G48000] or ALDH3I1 [AT4G34240]

10. L-Histidinol-phosphate phosphohydrolase, EC 3.1.3.15
   H2O_c + L-Histidinol phosphate => L-Histidinol + Orthophosphate_c  (unknownCompartment3)

11. L-Histidinol:NAD+ oxidoreductase, EC 1.1.1.23
   L-Histidinol + NAD+ => H+_c + L-Histidinal + NADH  (unknownCompartment3)
   Genes: HDH [AT5G63890]

12. L-Histidinal:NAD+ oxidoreductase, EC 1.1.1.24
   H2O_c + L-Histidinal + 2 NAD+ => H+_c + L-Histidine + 2 NADH  (unknownCompartment3)
   Genes: COBRAProtein1287 [NF]

13. protein arginine N-methyltransferase family protein, EC 2.1.1.-
   L-Histidine + S-Adenosyl-L-methionine => N(pi)-Methyl-L-histidine + S-Adenosyl-L-homocysteine  (unknownCompartment3)
   Genes: AT1G50000 or PRMT1A [AT2G19670] or DIM1A [AT2G47420] or AT3G13180 or PRMT6 [AT3G20020] or AT3G27180 or PRMT7 [AT4G16570] or PRMT11 [AT4G29510] or AT5G57300 or DIM1B [AT5G66360]

14. histidyl-tRNA synthetase, putative / histidine--tRNA ligase, putative, EC 6.1.1.21
   ATP_c + L-Histidine + tRNA(His)_c => AMP_c + L-Histidyl-tRNA(His)_c + Pyrophosphate_c  (unknownCompartment3)
   Genes: AT3G02760 or HRS1 [AT3G46100]

15. carboxy-lyase, EC 4.1.1.22
   L-Histidine => 1H-Imidazole-4-ethanamine + CO2_c  (unknownCompartment3)
   Genes: EMB1075 [AT1G43710]

Genes: AT1G50000, PRMT1A, DIM1A, AT3G13180, PRMT6, AT3G27180, PRMT7, PRMT11, AT5G57300, DIM1B, HISN6B, HISN5B, AT3G02760, HRS1, AT-IE, ALDH2B7, ALDH7B4, ALDH2B4, ALDH3I1, APG10, ATP-PRT2, HDH, COBRAProtein1287, EMB1075